Phosphatidylcholine Biosynthesis PC(20:4(8Z,11Z,14Z,17Z)/20:0) (SMP0014749, PW015620)

Organism: Homo sapiens
Category: Metabolite Pathway / Metabolic

Description:
Phosphatidylcholines (PC) are a class of phospholipids that incorporate a phosphocholine headgroup into a diacylglycerol backbone. They are the most abundant phospholipid in eukaryotic cell membranes and has both structural and signalling roles. In eukaryotes, there exist two phosphatidylcholine biosynthesis pathways: the Kennedy pathway and the methylation pathway. The Kennedy pathway begins with the direct phosphorylation of free choline into phosphocholine followed by conversion into CDP-choline and subsequently phosphatidylcholine. It is the major synthesis route in animals. The methylation pathway involves the 3 successive methylations of phosphatidylethanolamine to form phosphatidylcholine. The first reaction of the Kennedy pathway involves the cytosol-localized enzyme choline/ethanolamine kinase catalyzing the conversion of choline into phosphocholine. Second, choline-phosphate cytidylyltransferase, localized to the endoplasmic reticulum membrane, catalyzes the conversion of phosphocholine to CDP-choline. Last, choline/ethanolaminephosphotransferase catalyzes phosphatidylcholine biosynthesis from CDP-choline. It requires either magnesium or manganese ions as cofactors. A parallel Kennedy pathway forms phosphatidylethanolamine from ethanolamine - the only difference being a different enzyme, ethanolamine-phosphate cytidylyltransferase, catalyzing the second step. Phosphatidylethanolamine is also synthesized from phosphatidylserine in the mitochondrial membrane by phosphatidylserine decarboxylase. Phosphatidylethanolamine funnels into the methylation pathway in which phosphatidylethanolamine N-methyltransferase (PEMT) then catalyzes three sequential N-methylation steps to convert phosphatidylethanolamine to phosphatidylcholine. PEMT uses S-adenosyl-L-methionine as a methyl donor.

Steps:
1. Ethanolamine + Adenosine triphosphate => Adenosine diphosphate + Hydrogen Ion + O-Phosphoethanolamine; catalysed by Choline kinase alpha (CHKA); EC 2.7.1.82
2. Cytidine triphosphate + O-Phosphoethanolamine => CDP-Ethanolamine + Pyrophosphate; catalysed by Ethanolamine-phosphate cytidylyltransferase (PCYT2); EC 2.7.7.14
3. CDP-Ethanolamine + DG(20:4(8Z,11Z,14Z,17Z)/20:0/0:0) => Cytidine monophosphate + PE(20:4(8Z,11Z,14Z,17Z)/20:0); catalysed by Choline/ethanolaminephosphotransferase 1 (CEPT1)
4. PE(20:4(8Z,11Z,14Z,17Z)/20:0) + S-Adenosylmethionine => S-Adenosylhomocysteine + PE-NMe(20:4(8Z,11Z,14Z,17Z)/20:0); catalysed by Phosphatidylethanolamine N-methyltransferase (PEMT)
5. PE-NMe(20:4(8Z,11Z,14Z,17Z)/20:0) + S-Adenosylmethionine => PE-NMe2(20:4(8Z,11Z,14Z,17Z)/20:0) + S-Adenosylhomocysteine; catalysed by Phosphatidylethanolamine N-methyltransferase (PEMT); EC 2.1.1.71
6. PE-NMe2(20:4(8Z,11Z,14Z,17Z)/20:0) + S-Adenosylmethionine => S-Adenosylhomocysteine + PC(20:4(8Z,11Z,14Z,17Z)/20:0); catalysed by Phosphatidylethanolamine N-methyltransferase (PEMT); EC 2.1.1.71
7. Choline + Adenosine triphosphate => Adenosine diphosphate + Phosphorylcholine; catalysed by Choline kinase alpha (CHKA)
8. Cytidine triphosphate + Phosphorylcholine => CDP-Choline + Pyrophosphate; catalysed by Choline-phosphate cytidylyltransferase A (PCYT1A); EC 2.7.7.15
9. DG(20:4(8Z,11Z,14Z,17Z)/20:0/0:0) + CDP-Choline => Cytidine monophosphate + Hydrogen Ion + PC(20:4(8Z,11Z,14Z,17Z)/20:0); catalysed by Choline/ethanolaminephosphotransferase 1 (CEPT1)
10. PS(20:4(8Z,11Z,14Z,17Z)/20:0) => PE(20:4(8Z,11Z,14Z,17Z)/20:0) + Carbon dioxide; catalysed by Phosphatidylserine decarboxylase proenzyme (PISD)

Proteins:
Phosphatidylethanolamine N-methyltransferase (PEMT, Q9UBM1); Phosphatidylserine decarboxylase proenzyme (PISD, Q9UG56); Ethanolamine-phosphate cytidylyltransferase (PCYT2, Q99447); Choline/ethanolaminephosphotransferase 1 (CEPT1, Q9Y6K0); Choline kinase alpha (CHKA, P35790); Choline-phosphate cytidylyltransferase A (PCYT1A, P49585)

Metabolites:
Adenosine diphosphate; Adenosine triphosphate; CDP-Choline; CDP-Ethanolamine; Carbon dioxide; Choline; Cytidine monophosphate; Cytidine triphosphate; DG(20:4(8Z,11Z,14Z,17Z)/20:0/0:0); Ethanolamine; Hydrogen Ion; O-Phosphoethanolamine; PC(20:4(8Z,11Z,14Z,17Z)/20:0); PE(20:4(8Z,11Z,14Z,17Z)/20:0); PE-NMe(20:4(8Z,11Z,14Z,17Z)/20:0); PE-NMe2(20:4(8Z,11Z,14Z,17Z)/20:0); PS(20:4(8Z,11Z,14Z,17Z)/20:0); Phosphorylcholine; Pyrophosphate; S-Adenosylhomocysteine; S-Adenosylmethionine

References:
PMID 19915674, PMID 22791820, PMID 10893425, PMID 24387990, PMID 24387991, PMID 7918629, PMID 9083101, PMID 14702039